Lactobacillus gasseri 224-1 (Tjmoutinho/Lactobacillus): Pyruvate metabolism
Organism: Lactobacillus gasseri
6 reactions and 8 genes.
The model file names no subsystems; reactions are grouped by the subsystem or pathway that their identifiers have in BiGG, VMH, KEGG or MetaCyc, so a group may be only a fragment of its pathway.

- 2 Cytochrome c3+ + D-Lactate <=> Pyruvate + 2 H+ + 2 Cytochrome c2+ in the cytosol. (R)-Lactate:ferricytochrome-c 2-oxidoreductase (EC 1.1.2.4), encoded by 679196_._3_._peg_._1669.
- O2 + Phosphate + Pyruvate + H+ => CO2 + H2O2 + Acetylphosphate in the cytosol. Pyruvate:oxygen 2-oxidoreductase (phosphorylating) (EC 1.2.3.3), encoded by 679196_._3_._peg_._110.
- NAD + D-Lactate <=> NADH + Pyruvate + H+ in the cytosol. (R)-Lactate:NAD+ oxidoreductase (EC 1.1.1.28), encoded by 679196_._3_._peg_._1669 or 679196_._3_._peg_._1669.
- 2 Cytochrome c3+ + L-Lactate <=> Pyruvate + 2 H+ + 2 Cytochrome c2+ in the cytosol. (S)-Lactate:ferricytochrome-c 2-oxidoreductase (EC 1.1.2.3), encoded by 679196_._3_._peg_._1439 or 679196_._3_._peg_._1923 or 679196_._3_._peg_._507 or 679196_._3_._peg_._74.
- Phosphate + Oxaloacetate + H+ <=> H2O + CO2 + Phosphoenolpyruvate in the cytosol. phosphate:oxaloacetate carboxy-lyase (adding phosphate;phosphoenolpyruvate-forming) (EC 4.1.1.31), encoded by 679196_._3_._peg_._1150.
- Oxaloacetate + H+ => CO2 + Pyruvate in the cytosol. oxaloacetate carboxy-lyase (pyruvate-forming) (EC 1.1.1.38, 1.1.1.40, 4.1.1.112), encoded by 679196_._3_._peg_._1519.

Genes: 679196_._3_._peg_._110, 679196_._3_._peg_._1669, 679196_._3_._peg_._1150, 679196_._3_._peg_._1519, 679196_._3_._peg_._1439, 679196_._3_._peg_._1923, 679196_._3_._peg_._507, 679196_._3_._peg_._74